One subsystem of SRR9222043.asm1 (Gibbons-Lab/2021_microbiome_course_data), a genome-scale metabolic model of an organism or community that the file does not name: 18 reactions and 6 genes.
The model file names no subsystems; reactions are grouped by the subsystem or pathway that their identifiers have in BiGG, VMH, KEGG or MetaCyc, so a group may be only a fragment of its pathway.

- 2 methylbutyraldehyde + Nicotinamide adenine dinucleotide - reduced ⇌ H+ + Isobutanol + Nicotinamide adenine dinucleotide in the cytosol. IBHH, encoded by k141_3_15.
- 2-Oxoglutarate + L-Isoleucine ⇌ (S)-3-Methyl-2-oxopentanoate + L-Glutamate in the cytosol. Isoleucine transaminase (EC 2.6.1.42), encoded by k141_5_16.
- 2-Oxoglutarate + L-Leucine ⇌ 4-Methyl-2-oxopentanoate + L-Glutamate in the cytosol. Leucine transaminase (EC 2.6.1.42, 2.6.1.6, 2.6.1.67), encoded by k141_5_16.
- 2-Oxoglutarate + L-Valine ⇌ 3-Methyl-2-oxobutanoate + L-Glutamate in the cytosol. Valine transaminase (EC 2.6.1.42, 2.6.1.6), encoded by k141_118_10 or k141_5_16.
- 3-Methyl-2-oxobutanoate + L-Alanine ⇌ Pyruvate + L-Valine in the cytosol. Valine-pyruvate aminotransferase (EC 2.6.1.66), encoded by k141_166_17 or k141_25_50.
- 2-Oxobutanoate + H+ + Pyruvate → (S)-2-Aceto-2-hydroxybutanoate + CO2 in the cytosol. 2-aceto-2-hydroxybutanoate synthase (EC 2.2.1.6), no gene assigned.
- (S)-2-Aceto-2-hydroxybutanoate + H+ + Nicotinamide adenine dinucleotide phosphate - reduced ⇌ (R)-2,3-Dihydroxy-3-methylpentanoate + Nicotinamide adenine dinucleotide phosphate in the cytosol. Ketol-acid reductoisomerase (2-Acetolactate) (EC 1.1.1.86), no gene assigned.
- (R)-2,3-Dihydroxy-3-methylpentanoate → (S)-3-Methyl-2-oxopentanoate + H2O in the cytosol. Dihydroxy-acid dehydratase (2,3-dihydroxy-3-methylpentanoate) (EC 4.2.1.9), no gene assigned.
- H+ + 2 Pyruvate → (S)-2-Acetolactate + CO2 in the cytosol. Acetolactate synthase (EC 2.2.1.6), no gene assigned.
- (R)-2,3-Dihydroxy-3-methylbutanoate + Nicotinamide adenine dinucleotide phosphate ⇌ (S)-2-Acetolactate + H+ + Nicotinamide adenine dinucleotide phosphate - reduced in the cytosol. Ketol-acid reductoisomerase (2,3-dihydroxy-3-methylbutanoate) (EC 1.1.1.383, 1.1.1.86), no gene assigned.
- 3-Methyl-2-oxobutanoate + Acetyl-CoA + H2O → 3-Carboxy-3-hydroxy-4-methylpentanoate + Coenzyme A + H+ in the cytosol. 2-isopropylmalate synthase (EC 2.3.3.13), no gene assigned.
- 2-Isopropylmaleate + H2O ⇌ 3-Carboxy-3-hydroxy-4-methylpentanoate in the cytosol. 2-isopropylmalate hydratase (EC 4.2.1.33), no gene assigned.
- 2-Methyl-3-oxopropanoate + Coenzyme A + Nicotinamide adenine dinucleotide → CO2 + Nicotinamide adenine dinucleotide - reduced + Propanoyl-CoA in the cytosol. Methylmalonate semialdehyde dehydrogenase (EC 1.2.1.27), no gene assigned.
- L-Threonine → 2-Oxobutanoate + Ammonium in the cytosol. L-threonine deaminase (EC 4.3.1.19), encoded by k141_141_15.
- (R)-2,3-Dihydroxy-3-methylbutanoate → 3-Methyl-2-oxobutanoate + H2O in the cytosol. Dihydroxy-acid dehydratase (2,3-dihydroxy-3-methylbutanoate) (EC 4.2.1.9), no gene assigned.
- 3-Carboxy-2-hydroxy-4-methylpentanoate + Nicotinamide adenine dinucleotide → 3-Carboxy-4-methyl-2-oxopentanoate + H+ + Nicotinamide adenine dinucleotide - reduced in the cytosol. 3-isopropylmalate dehydrogenase (EC 1.1.1.85), no gene assigned.
- 3-Carboxy-4-methyl-2-oxopentanoate + H+ → 4-Methyl-2-oxopentanoate + CO2 in the cytosol. 2-Oxo-4-methyl-3-carboxypentanoate decarboxylation (EC 1.1.1.85), no gene assigned.
- 3-Carboxy-2-hydroxy-4-methylpentanoate ⇌ 2-Isopropylmaleate + H2O in the cytosol. 3-isopropylmalate dehydratase (EC 4.2.1.33), no gene assigned.

Genes: k141_3_15, k141_5_16, k141_141_15, k141_118_10, k141_166_17, k141_25_50

Subsystem: Valine, leucine, and isoleucine metabolism